One subsystem of Generated from BioCyc Pathway/Genome Database (djinnome/ypes214092cyc), a genome-scale metabolic model of an organism or community that the file does not name: 3 reactions and 3 genes.

1. Succinyl-CoA:L-homoserine O-succinyltransferase, EC 2.3.1.46
   L-homoserine + succinyl-CoA -> O-succinyl-L-homoserine + coenzyme A  (CCO-CYTOSOL)
   Genes: YPO3727

2. 4-O-succinyl-L-homoserine:L-cysteine S-(3-amino-3-carboxypropyl)transferase, EC 2.5.1.48
   L-cysteine + O-succinyl-L-homoserine -> H+ + succinate + L-cystathionine  (CCO-CYTOSOL)

3. RXN-15131, EC 4.4.1.8
   L-cystathionine -> H+ + 2-aminoprop-2-enoate + L-homocysteine  (CCO-CYTOSOL)
   Genes: (YPO0278) or (YPO0681)

Subsystem: HOMOSER-METSYN-PWY, METSYN-PWY, MET-SAM-PWY